Histidine metabolism in an organism or community that the file does not name
Subsystem of Cola (uditakankananonononono/mega27-02-virtual-cell), a genome-scale metabolic model of an organism or community that the file does not name. It holds 13 reactions and 17 genes.
The model file names no subsystems; reactions are grouped by the subsystem or pathway that their identifiers have in BiGG, VMH, KEGG or MetaCyc, so a group may be only a fragment of its pathway.

- ATP + Alpha-D-Ribose 5-phosphate <-> AMP + H+ + 5-Phospho-alpha-D-ribose 1-diphosphate in the cytosol. Phosphoribosylpyrophosphate synthetase (EC 2.7.6.1), encoded by Echvi_1053 or Echvi_3167 or Echvi_4597.
- ATP + 5-Phospho-alpha-D-ribose 1-diphosphate -> Diphosphate + 1-(5-Phosphoribosyl)-ATP in the cytosol. ATP phosphoribosyltransferase (EC 2.4.2.17), encoded by Echvi_2460.
- H2O + 1-(5-Phosphoribosyl)-ATP -> H+ + Diphosphate + 1-(5-Phosphoribosyl)-AMP in the cytosol. Phosphoribosyl-ATP pyrophosphatase (EC 3.6.1.31), encoded by Echvi_1176 or Echvi_2459 or Echvi_2517.
- H2O + 1-(5-Phosphoribosyl)-AMP -> 1-(5-Phosphoribosyl)-5-[(5-phosphoribosylamino)methylideneamino]imidazole-4-carboxamide in the cytosol. Phosphoribosyl-AMP cyclohydrolase (EC 3.5.4.19), encoded by Echvi_2459 or Echvi_2517.
- 1-(5-Phosphoribosyl)-5-[(5-phosphoribosylamino)methylideneamino]imidazole-4-carboxamide <-> 5-[(5-phospho-1-deoxyribulos-1-ylamino)methylideneamino]-1-(5-phosphoribosyl)imidazole-4-carboxamide in the cytosol. 1-(5-phosphoribosyl)-5-[(5-phosphoribosylamino)methylideneamino)imidazole-4-carboxamide isomerase (EC 5.3.1.16), encoded by Echvi_2515.
- L-Glutamine + 5-[(5-phospho-1-deoxyribulos-1-ylamino)methylideneamino]-1-(5-phosphoribosyl)imidazole-4-carboxamide -> 5-Amino-1-(5-Phospho-D-ribosyl)imidazole-4-carboxamide + D-erythro-1-(Imidazol-4-yl)glycerol 3-phosphate + L-Glutamate + H+ in the cytosol. Imidazole-glycerol-3-phosphate synthase (EC 2.4.2.-, 4.1.3.-), encoded by Echvi_2514 or Echvi_2516 or (Echvi_2514 and Echvi_2516).
- D-erythro-1-(Imidazol-4-yl)glycerol 3-phosphate -> H2O + 3-(Imidazol-4-yl)-2-oxopropyl phosphate in the cytosol. Imidazoleglycerol-phosphate dehydratase (EC 4.2.1.19), encoded by Echvi_2457.
- L-Glutamate + 3-(Imidazol-4-yl)-2-oxopropyl phosphate -> 2-Oxoglutarate + L-Histidinol phosphate in the cytosol. Histidinol-phosphate transaminase (EC 2.6.1.9), encoded by Echvi_2458 or Echvi_2857.
- H2O + L-Histidinol phosphate -> L-Histidinol + Phosphate in the cytosol. Histidinol-phosphatase (EC 3.1.3.15), encoded by Echvi_0848 or Echvi_2457 or Echvi_2589.
- H2O + L-Histidinol + 2 NAD+ -> 3 H+ + L-Histidine + 2 NADH in the cytosol. Histidinol dehydrogenase (EC 1.1.1.23), encoded by Echvi_2459.
- L-Histidine -> Ammonium + Urocanate in the cytosol. Histidase r (EC 4.3.1.3), encoded by Echvi_0202.
- H2O + Urocanate -> 4-Imidazolone-5-propanoate in the cytosol. Urocanase (EC 4.2.1.49), no gene assigned.
- 4-Imidazolone-5-propanoate + H2O -> N-Formimidoyl-L-glutamate in the cytosol. Imidazolonepropionase (EC 3.5.2.7), encoded by Echvi_3612.

Genes: Echvi_2460, Echvi_0202, Echvi_2459, Echvi_0848, Echvi_2457, Echvi_2589, Echvi_2458, Echvi_2857, Echvi_2514, Echvi_2516, Echvi_3612, Echvi_2517, Echvi_1176, Echvi_2515, Echvi_1053, Echvi_3167, Echvi_4597